One subsystem of Path2Models BMID000000140439, a genome-scale metabolic model of Weeksella virosa (strain ATCC 43766 / DSM 16922 / JCM 21250 / NBRC 16016 / NCTC 11634 / CL345/78): 2 reactions.
The model assigns no subsystems; reactions are grouped by the KEGG pathway of their KEGG reaction, so a group may be only a fragment of its pathway. Arrows are two-way because the pipeline did not curate directions.

reaction | equation | compartment | EC | gene rule | PMID
dTDP-D-desosamine:3-O-mycarosylerythronolide-B 5-O-beta-D-desosaminyltransferase | H(+) + dTDP + erythromycin D <=> dTDP-3-dimethylamino-3,4,6-trideoxy-alpha-D-glucose + 3-O-alpha-mycarosylerythronolide B | intracellular | 2.4.1.278 | - | -
dTDP-L-mycarose:erythronolide-B 3-O-alpha-mycarosyltransferase | H(+) + dTDP + 3-O-alpha-mycarosylerythronolide B <=> erythronolide B + dTDP-D-mycarose | intracellular | 2.4.1.- | - | -

Subsystem: Biosynthesis of 12-, 14- and 16-membered macrolides